Inorganic Ion Transport and Metabolism in Weissella koreensis KACC 15510
Subsystem of KBase model GCF_000219805.1, a genome-scale metabolic model of Weissella koreensis KACC 15510. It holds 6 reactions and 14 genes.
The model file names no subsystems; reactions are grouped by the subsystem or pathway that their identifiers have in BiGG, VMH, KEGG or MetaCyc, so a group may be only a fragment of its pathway.

1. nitrite transport in via proton symport, reversible
   H+ [extracellular space] + Nitrite [extracellular space] ⇌ H+ [cytosol] + Nitrite [cytosol]
   Genes: WKK_RS00140

2. Cadmium-translocating P-type ATPase, EC 3.6.3.3, 3.6.3.46, 3.A.3.-.-
   H2O [cytosol] + ATP [cytosol] + Cd2+ [cytosol] → ADP [cytosol] + Phosphate [cytosol] + H+ [cytosol] + Cd2+ [extracellular space]
   Genes: WKK_RS05080 and WKK_RS06925 and WKK_RS06830 and WKK_RS00230 and WKK_RS05065 and WKK_RS00050

3. phosphate-transporting ATPase, EC 3.6.3.27, 3.A.1.7.-, 7.3.2.1
   H2O [cytosol] + ATP [cytosol] + Phosphate [extracellular space] ⇌ ADP [cytosol] + 2 Phosphate [cytosol] + H+ [cytosol]
   Genes: WKK_RS04965 and pstB and pstB and pstC and pstA

4. zinc transport via ABC system, EC 3.A.1.15.-, 7.2.2.s
   H2O [cytosol] + ATP [cytosol] + Zn2+ [extracellular space] → ADP [cytosol] + Phosphate [cytosol] + Zn2+ [cytosol] + H+ [cytosol]
   Genes: WKK_RS03300 and WKK_RS03290 and WKK_RS03295

5. ATP phosphohydrolase (ferric-ion-transporting), EC 3.6.3.30, 7.2.2.e
   H2O [cytosol] + ATP [cytosol] + fe3 [extracellular space] → ADP [cytosol] + Phosphate [cytosol] + H+ [cytosol] + fe3 [cytosol]

6. Mercury (Hg+2) ABC transporter
   H2O [cytosol] + ATP [cytosol] + Hg2+ [cytosol] → ADP [cytosol] + Phosphate [cytosol] + H+ [cytosol] + Hg2+ [extracellular space]
   Genes: WKK_RS05080 and WKK_RS06925 and WKK_RS06830 and WKK_RS00230 and WKK_RS05065 and WKK_RS00050